Phenylpropanoid biosynthesis in Bacillus cereus TIAC219
Subsystem of AGORA2 Bacillus cereus TIAC219, a genome-scale metabolic model of Bacillus cereus TIAC219, version 2.01. It holds 4 reactions and 2 genes.

1. Coniferyl aldehyde:NADP oxidoreductase
   Coniferaldehyde + H2O + NADP+ ⇌ Ferulate + 2 H+ + NADPH  (cytosol)
   Genes: WP_000547869.1 or IAY_RS26375

2. Coniferyl aldehyde:NAD oxidoreductase
   Coniferaldehyde + H2O + NAD+ ⇌ Ferulate + 2 H+ + NADH  (cytosol)
   Genes: IAY_RS26375 or WP_000547869.1

3. sinapoyl aldehyde:NADP oxidoreductase
   H2O + NADP+ + Sinapaldehyde ⇌ 2 H+ + NADPH + Sinapate  (cytosol)
   Genes: WP_000547869.1 or IAY_RS26375

4. sinapoyl aldehyde:NAD oxidoreductase
   H2O + NAD+ + Sinapaldehyde ⇌ 2 H+ + NADH + Sinapate  (cytosol)
   Genes: WP_000547869.1 or IAY_RS26375